Pathway: Cationic antimicrobial peptide (CAMP) resistance - Acetobacter pasteurianus IFO 3283-26
KEGG pathway apx01503
Organism: Acetobacter pasteurianus IFO 3283-26 (Prokaryotes > Bacteria > Alphaproteobacteria > Acetobacter)
Projected from a reference pathway through KEGG orthologs, so not all of it need apply to this organism.
Only part of this genome's gene assignments is listed here.
Class: Human Diseases > Drug resistance: antimicrobial

Cationic antimicrobial peptides (CAMPs) play an important role in host defense against microbial infection and are key components of the innate immune response. These are found among all classes of life ranging from prokaryotes to humans. In addition to the natural peptides, thousands of synthetic variants have been produced. CAMPs weaken the integrity of the bacterial inner and outer membranes and subsequently kill bacterial cells. On the other hand, bacteria have developed a number of mechanisms against CAMPs. These resistance mechanisms include decreased affinity to CAMPs by substitution of anionic cell surface constituents with cationic molecules; biosynthesis and crosslinking of cell envelope components; external trapping mechanisms that bind or neutralize the CAMPs by direct secretion of proteins, or the release of CAMPs binding molecules from the host cell surface; membrane efflux pumps; and production of peptidases.

[Interactions and regulation (reference wiring, genes placed by orthology)]
acrB binds acrB.
acrB binds APA26_15300 [tolC].
APA26_06600 [lpxA] activates KDO2-lipid A.

[Genes]
APA26_06600: acyl-[acyl-carrier-protein (ACP)]--UDP-N-acetylglucosamine O-acyltransferase [K00677; EC 2.3.1.129]
APA26_19860: N-acetylmuramoyl-L-alanine amidase [K01448; EC 3.5.1.28]
acrB (APA26_01400): membrane fusion protein, multidrug efflux system [K03585]
acrB (APA26_09210): membrane fusion protein, multidrug efflux system [K03585]
degP (APA26_07240): endopeptidase DegP/Do [K04771; EC 3.4.21.107]
degP (APA26_24860): endopeptidase DegP/Do [K04771; EC 3.4.21.107]
htrA (APA26_25660): endopeptidase DegP/Do [K04771; EC 3.4.21.107]
APA26_15300: outer membrane efflux protein [K12340]
acrB (APA26_01410): multidrug efflux pump [K18138]
acrB (APA26_09200): multidrug efflux pump [K18138]
